Exchange and demand reactions in Delftia acidovorans SPH-1
Subsystem of KBase model GCF_000018665.1, a genome-scale metabolic model of Delftia acidovorans SPH-1. It holds 117 reactions.

Boundary reactions, extracellular space, leaves the system: Gly-Gln; L-Serine; BET; Gly-Cys; D-Alanine; L-Aspartate; GABA; Cytosine; D-Mannitol; Ubiquinone-8; L-methionine R-oxide; Sulfoacetate; hexanesulfonate; Gly-Met; Taurine; L-Cysteate; gly-asp-L; Vitamin B12; N-Acetyl-D-glucosamine; Fumarate; Gly-Phe; Thyminose; Glycerol-3-phosphate; Isethionate; Thiamin; D-Methionine; Sorbitol; Hg2+; Sucrose; Maltose; MOPS; Ala-His; Uracil; Ursin; Cys-Gly; H2S2O3; L-Malate; L-Glutamine; L-Valine; Ala-Gln; Cd2+; Cbl; L-alanylglycine; Ala-Leu; BIOT; L-Methionine S-oxide; L-Glutamate; GLUM; L-Histidine; L-Arabinose; Pb; L-Methionine; Allantoin; Arsenate; CO2; Succinate; Vitamin B12r; Gly-Tyr; (R)-3-Hydroxybutanoate; ala-L-asp-L; Gly-Leu; methanesulfonate; ala-L-glu-L; L-Lysine; Nitrate; gly-glu-L; met-L-ala-L; L-Tyrosine; L-Tryptophan; D-Galactonate; L-Leucine; Ubiquinol-8; 4-Hydroxy-benzylalcohol; D-Ribose; Arsenite; gly-pro-L; PPi; TRHL; L-Proline; ethanesulfonate; Glycine; Salicin; L-Isoleucine; Dulcose; D-Mannose; L-Phenylalanine; L-Lactate; XAN; 2-Oxoglutarate; HYXN; D-Serine; butanesulfonate; Choline; Urea; ala-L-Thr-L; gly-asn-L; D-Fructose.

Boundary reactions, extracellular space, both ways: Fe2+; Ca2+; O2; H+; Sulfate; Mn2+; Cl-; fe3; K+; Co2+; Phosphate; Cu2+; Mg; Zn2+; D-Glucose; NH3; Na+; H2O.

Boundary reactions, cytosol, leaves the system: Biomass; S-Adenosyl-4-methylthio-2-oxobutanoate.